Aminosugar metabolism in Enterococcus faecalis 7330259 5
Subsystem of AGORA2 Enterococcus faecalis 7330259 5, a genome-scale metabolic model of Enterococcus faecalis 7330259 5, version 2.01. It holds 12 reactions and 16 genes.

- N-acetyl-D-glucosamine + ATP => N-acetyl-D-glucosamine 6-phosphate(2-) + ADP + H+ in the cytosol. N-Acetylglucosamine Kinase (EC 2.7.1.59), no gene assigned.
- N-acetyl-D-glucosamine 6-phosphate(2-) + H2O => Acetate + D-Glucosamine 6-phosphate in the cytosol. N-Acetylglucosamine-6-Phosphate Deacetylase (EC 3.5.1.25), encoded by Q9Y_RS11825 or Q9Y_RS04845.
- D-Glucosamine 6-phosphate + H2O => D-Fructose 6-phosphate + Ammonium in the cytosol. Glucosamine-6-Phosphate Deaminase (EC 3.5.99.6), encoded by Q9Y_RS17515 or Q9Y_RS17590.
- D-Fructose 6-phosphate + L-glutamine => D-Glucosamine 6-phosphate + L-glutamate in the cytosol. Glutamine-Fructose-6-Phosphate Transaminase (EC 2.6.1.16), encoded by 1151202.3.925.peg.
- N-acetyl-D-mannosamine 6-phosphate(2-) <=> N-acetyl-D-glucosamine 6-phosphate(2-) in the cytosol. N-acetylmannosamine 6-phosphate epimerase (EC 5.1.3.9), encoded by Q9Y_RS13030.
- N-Acetyl-D-glucosamine 1-phosphate + H+ + UTP => Diphosphate + UDP-N-acetyl-alpha-D-glucosamine(2-) in the cytosol. UDP-N-Acetylglucosamine Diphosphorylase (EC 2.7.7.23), encoded by 1151202.3.2509_5_4.peg.
- UDP-N-acetyl-alpha-D-glucosamine(2-) <=> UDP-N-acetyl-D-mannosamine in the cytosol. UDP-N-acetylglucosamine 2-epimerase (EC 5.1.3.14), encoded by Q9Y_RS11000.
- UDP-N-acetyl-D-mannosamine + Undecaprenyl diphospho N-acetyl-glucosamine <=> N-Acetyl-beta-D-mannosaminyl-1,4-N-acetyl-D- glucosaminyldiphosphoundecaprenol + H+ + UDP in the cytosol. beta-1,4-N-acetylmannosaminyltransferase (EC 2.4.1.187), encoded by Q9Y_RS04140.
- H2O + UDP-N-acetyl-alpha-D-glucosamine(2-) <=> N-acetyl-D-mannosamine + H+ + UDP in the cytosol. UDP-N-acetyl-D-glucosamine 2-epimerase (Hydrolysis) (EC 3.2.1.183, 5.1.3.14, 5.1.3.7), encoded by Q9Y_RS11000.
- UDP-N-acetyl-alpha-D-glucosamine(2-) <=> UDP-N-acetyl-D-galactosamine(2-) in the cytosol. UDP-N-Acetylglucosamine 4-Epimerase (EC 5.1.3.7), encoded by Q9Y_RS13545 or Q9Y_RS08355 or Q9Y_RS10625 or Q9Y_RS03640.
- Phosphoenolpyruvate + UDP-N-acetyl-alpha-D-glucosamine(2-) <=> phosphate + UDP-N-acetyl-3-O-(1-carboxyvinyl)-D-glucosamine in the cytosol. UDP-N-acetylglucosamine 1-carboxyvinyltransferase (EC 2.5.1.7), encoded by Q9Y_RS04120 or Q9Y_RS09805.
- UDP-D-galactose(2-) => UDP-D-galacto-1,4-furanose in the cytosol. UDPgalactopyranose mutase (EC 5.4.99.9), encoded by Q9Y_RS09410.

Genes: Q9Y_RS11825, Q9Y_RS04845, Q9Y_RS13030, Q9Y_RS17515, Q9Y_RS17590, 1151202.3.925.peg, Q9Y_RS04140, Q9Y_RS11000, Q9Y_RS13545, Q9Y_RS08355, Q9Y_RS10625, Q9Y_RS03640, Q9Y_RS04120, Q9Y_RS09805, 1151202.3.2509_5_4.peg, Q9Y_RS09410